One subsystem of KBase model GCF_000010425.1, a genome-scale metabolic model of Bifidobacterium adolescentis ATCC 15703: 8 reactions and 5 genes.
The model file names no subsystems; reactions are grouped by the subsystem or pathway that their identifiers have in BiGG, VMH, KEGG or MetaCyc, so a group may be only a fragment of its pathway.

1. 5-methyltetrahydrofolate:NADP+ oxidoreductase, EC 1.5.1.20
   NADP + 5-Methyltetrahydrofolate ⇌ NADPH + H+ + 5-10-Methylenetetrahydrofolate  (cytosol)
   Genes: metF
   KEGG R01224

2. 5,10-methylenetetrahydrofolate:NADP+ oxidoreductase, EC 1.5.1.5
   NADP + 5-10-Methylenetetrahydrofolate ⇌ NADPH + 5-10-Methenyltetrahydrofolate  (cytosol)
   Genes: BAD_RS03580
   KEGG R01220

3. 5,10-Methenyltetrahydrofolate 5-hydrolase(decyclizing), EC 3.5.4.9
   H2O + 5-10-Methenyltetrahydrofolate ⇌ H+ + 10-Formyltetrahydrofolate  (cytosol)
   Genes: BAD_RS00890 or BAD_RS03580
   KEGG R01655

4. Formate:tetrahydrofolate ligase (ADP-forming), EC 6.3.4.3
   ATP + Formate + Tetrahydrofolate ⇌ ADP + Phosphate + 10-Formyltetrahydrofolate  (cytosol)
   Genes: BAD_RS00890
   KEGG R00943

5. 5-methyltetrahydrofolate:NAD+ oxidoreductase, EC 1.5.1.20
   NAD + 5-Methyltetrahydrofolate ⇌ NADH + H+ + 5-10-Methylenetetrahydrofolate  (cytosol)
   Genes: metF
   KEGG R07168

6. 5-Formyltetrahydrofolate cyclo-ligase (ADP-forming), EC 6.3.3.2
   ATP + 5-Formyltetrahydrofolate → ADP + Phosphate + 5-10-Methenyltetrahydrofolate  (cytosol)
   Genes: BAD_RS01540
   KEGG R02301

7. 5,6,7,8-Tetrahydrofolate:NADP+ oxidoreductase, EC 1.5.1.3
   NADP + Tetrahydrofolate ⇌ NADPH + H+ + Dihydrofolate  (cytosol)
   Genes: BAD_RS02065
   KEGG R00939

8. Dihydrofolate:NADP+ oxidoreductase, EC 1.5.1.3
   NADP + Dihydrofolate ⇌ NADPH + H+ + Folate  (cytosol)
   Genes: BAD_RS02065
   KEGG R02236

Subsystem: One carbon pool by folate